KBase model GCF_001499655.1: Biotin metabolism
Organism: Candidatus Protochlamydia naegleriophila
3 reactions and 3 genes.
The model file names no subsystems; reactions are grouped by the subsystem or pathway that their identifiers have in BiGG, VMH, KEGG or MetaCyc, so a group may be only a fragment of its pathway.

- L-Alanine + H+ + Pimeloyl-CoA => CoA + CO2 + 8-Amino-7-oxononanoate in the cytosol. 6-Carboxyhexanoyl-CoA:L-alanine C-carboxyhexanoyltransferase (decarboxylating) (EC 2.3.1.47), encoded by PNK_RS08850.
- S-Adenosyl-L-methionine + 8-Amino-7-oxononanoate <=> 7-8-Diaminononanoate + S-Adenosyl-4-methylthio-2-oxobutanoate in the cytosol. S-Adenosyl-L-methionine:8-amino-7-oxononanoate aminotransferase (EC 2.6.1.62), encoded by PNK_RS08840.
- ATP + CO2 + 7-8-Diaminononanoate => ADP + Phosphate + 3 H+ + Dethiobiotin in the cytosol. 7,8-Diaminononanoate:carbon-dioxide cyclo-ligase (EC 6.3.3.3), encoded by PNK_RS08845.